Generated from BioCyc Pathway/Genome Database (SystemsBioinformatics/pub-data): L-lyxonate degradation
Organism: Pseudomonas putida KT2440
3 reactions and 2 genes.

1. RXN-15590, EC 4.2.1.-
   L-lyxonate => 2-dehydro-3-deoxy-L-arabinonate + H2O  (CCO-CYTOSOL)
   Note: BIOCYC: RXN-15590

2. 4.2.1.43-RXN (_4.2.1.43-RXN)
   2-dehydro-3-deoxy-L-arabinonate => 2,5-dioxopentanoate + H2O  (CCO-CYTOSOL)
   Note: BIOCYC: 4.2.1.43-RXN

3. RXN-8775-CPD-654/NAD/WATER//2-KETOGLUTARATE/NADH/PROTON.47., EC 1.2.1.-
   2,5-dioxopentanoate + H2O + NAD+ => 2-oxoglutarate + NADH + 2 H+  (CCO-CYTOSOL)
   Genes: (PP_2585) or (PP_3602)
   Note: BIOCYC: RXN-8775

Genes: PP_2585, PP_3602